Cardiolipin Biosynthesis CL(a-13:0/a-13:0/i-20:0/i-15:0)[rac] (SMP0541813)

Organism: Bos taurus
Category: Metabolite Pathway / Metabolic
Propagated by homology from SMP0356417

Reactions among these elements:
1. Dihydroxyacetone phosphate + NADH => Glycerol 3-phosphate + NAD; catalysed by Glycerol-3-phosphate dehydrogenase [NAD(+)], cytoplasmic (GPD1)
2. Anteisotridecanoyl-CoA + Glycerol 3-phosphate => Coenzyme A + LysoPA(a-13:0/0:0); catalysed by Glycerol-3-phosphate acyltransferase
3. LysoPA(a-13:0/0:0) + Anteisotridecanoyl-CoA => PA(a-13:0/a-13:0) + Coenzyme A; catalysed by 1-Acyl-sn-glycerol-3-phosphate acyltransferase epsilon
4. Cytidine triphosphate + PA(a-13:0/a-13:0) => Pyrophosphate + CDP-DG(a-13:0/a-13:0); catalysed by Phosphatidate cytidylyltransferase 2
5. CDP-DG(a-13:0/a-13:0) + Glycerol 3-phosphate => PGP(a-13:0/a-13:0) + Cytidine monophosphate; catalysed by CDP-diacylglycerol--glycerol-3-phosphate 3-phosphatidyltransferase, mitochondrial

Proteins:
Glycerol-3-phosphate dehydrogenase [NAD(+)], cytoplasmic (GPD1, Q5EA88); Glycerol-3-phosphate dehydrogenase [NAD(+)], cytoplasmic (GPD1, Q2HJE6); Phosphatidate cytidylyltransferase 2 (CDS2, A0JNC1); CDP-diacylglycerol--glycerol-3-phosphate 3-phosphatidyltransferase, mitochondrial (PGS1, Q2KJ28); Glycerol-3-phosphate acyltransferase; 1-Acyl-sn-glycerol-3-phosphate acyltransferase epsilon; Phosphatidylglycerophosphatase and protein-tyrosine phosphatase 1; Cardiolipin synthase

Genes in the diagram:
GPAM, AGPAT4, PTPMT1, CRLS1

Metabolites:
Anteisotridecanoyl-CoA; CDP-DG(a-13:0/a-13:0); CDP-DG(i-20:0/i-15:0); Coenzyme A; Cytidine monophosphate; Cytidine triphosphate; Dihydroxyacetone phosphate; Glycerol 3-phosphate; Hydrogen Ion; LysoPA(a-13:0/0:0); NAD; NADH; PA(a-13:0/a-13:0); PG(16:0/16:0); PGP(a-13:0/a-13:0); Phosphate; Pyrophosphate; Water

Description:
Cardiolipin (CL) is an important component of the inner mitochondrial membrane where it constitutes about 20% of the total lipid composition. It is essential for the optimal function of numerous enzymes that are involved in mitochondrial energy metabolism (Wikipedia). Cardiolipin biosynthesis occurs mainly in the mitochondria, but there also exists an alternative synthesis route for CDP-diacylglycerol that takes place in the endoplasmic reticulum. This second route may supplement this pathway. All membrane-localized enzymes are coloured dark green in the image. First, dihydroxyacetone phosphate (or glycerone phosphate) from glycolysis is used by the cytosolic enzyme glycerol-3-phosphate dehydrogenase [NAD(+)] to synthesize sn-glycerol 3-phosphate. Second, the mitochondrial outer membrane enzyme glycerol-3-phosphate acyltransferase esterifies an acyl-group to the sn-1 position of sn-glycerol 3-phosphate to form 1-acyl-sn-glycerol 3-phosphate (lysophosphatidic acid or LPA). Third, the enzyme 1-acyl-sn-glycerol-3-phosphate acyltransferase converts LPA into phosphatidic acid (PA or 1,2-diacyl-sn-glycerol 3-phosphate) by esterifying an acyl-group to the sn-2 position of the glycerol backbone. PA is then transferred to the inner mitochondrial membrane to continue cardiolipin synthesis. Fourth, magnesium-dependent phosphatidate cytidylyltransferase catalyzes the conversion of PA into CDP-diacylglycerol. Fifth, CDP-diacylglycerol--glycerol-3-phosphate 3-phosphatidyltransferase synthesizes phosphatidylglycerophosphate (PGP). Sixth, phosphatidylglycerophosphatase and protein-tyrosine phosphatase dephosphorylates PGP to form phosphatidylglycerol (PG). Last, cardiolipin synthase catalyzes the synthesis of cardiolipin by transferring a phosphatidyl group from a second CDP-diacylglycerol to PG. It requires a divalent metal cation cofactor.

References:
PMID 16305752, PMID 16276094, PMID 19393038